One subsystem of AGORA2 Escherichia coli KTE137, a genome-scale metabolic model of Escherichia coli KTE137, version 2.01: 22 reactions and 25 genes.

- Acetyl-CoA + Butanoyl-CoA <-> 3-Oxohexanoyl-CoA + CoA in the cytosol. acetyl-CoA C-acyltransferase (butanoyl-CoA) (r) (EC 2.3.1.16), encoded by (WP_000438745.1 or WIY_RS11295 or WP_000531944.1 or WIY_RS03470) or (WIY_RS03470 or WP_000656011.1 or WP_000786563.1 or WIY_RS11295 or WIY_RS11850 or WIY_RS08830).
- Acetyl-CoA + Hexanoyl-CoA (n-C6:0CoA) <-> 3-Oxooctanoyl-CoA + CoA in the cytosol. acetyl-CoA C-acyltransferase (hexanoyl-CoA) (r) (EC 2.3.1.16), encoded by WP_000438745.1 or WP_000531944.1 or WIY_RS11295 or WIY_RS03470.
- Acetyl-CoA + Octanoyl-CoA (n-C8:0CoA) <-> 3-Oxodecanoyl-CoA + CoA in the cytosol. acetyl-CoA C-acyltransferase (octanoyl-CoA) (r) (EC 2.3.1.16), encoded by WP_000438745.1 or WIY_RS03470 or WIY_RS11295 or WP_000531944.1.
- Acetyl-CoA + Decanoyl-CoA (n-C10:0CoA) <-> 3-Oxododecanoyl-CoA + CoA in the cytosol. acetyl-CoA C-acyltransferase (decanoyl-CoA) (r) (EC 2.3.1.16), encoded by WP_000438745.1 or WIY_RS11295 or WP_000531944.1 or WIY_RS03470.
- Acetyl-CoA + Dodecanoyl-CoA (n-C12:0CoA) <-> 3-Oxotetradecanoyl-CoA + CoA in the cytosol. acetyl-CoA C-acyltransferase (dodecanoyl-CoA) (r) (EC 2.3.1.16), encoded by WIY_RS03470 or WP_000531944.1 or WIY_RS11295 or WP_000438745.1.
- Acetyl-CoA + Tetradecanoyl-CoA (n-C14:0CoA) <-> 3-oxopalmitoyl-CoA(4-) + CoA in the cytosol. acetyl-CoA C-acyltransferase (tetradecanoyl-CoA) (r) (EC 2.3.1.16), encoded by WP_000531944.1 or WIY_RS11295 or WIY_RS03470 or WP_000438745.1.
- H2O + O-Acylcarnitine <-> R total + L-Carnitine + H+ in the cytosol. O-Acylcarnitine acylhydrolase, encoded by WP_000815434.1 or WIY_RS19265.
- L-Carnitine + crotonobetainyl-CoA <-> L-Carnitinyl-CoA + crotonobetaine in the cytosol. crotonobetainyl-CoA: carnitine CoA transferase (EC 2.8.3.21), encoded by WIY_RS22605.
- gamma-butyrobetainyl-CoA + NAD+ <-> crotonobetainyl-CoA + H+ + NADH in the cytosol. Butyrobetainyl-CoA conversion to crotonobetainyl-CoA, no gene assigned.
- cis,cis-11,14-eicosadienoyl-CoA + H2O -> CoA + Cis,Cis-11,14-Eicosadienoic Acid + H+ in the cytosol. Acylcoa Hydrolase, Cis, Cis-11, 14-Eicosadienoyl Coenzyme A, encoded by WIY_RS12195 or WIY_RS21265.
- (13Z,16Z)-Docosadi-13,16-enoyl-CoA + H2O <-> CoA + 13,16-Docosadienoic acid + 2 H+ in the cytosol. (13Z,16Z)-Docosadi-13,16-enoyl-CoA hydrolase, encoded by WIY_RS12195 or WIY_RS21265.
- H2O + Octanoyl-ACP (n-C8:0ACP) -> acyl carrier protein + H+ + octanoate (n-C8:0) in the cytosol. fatty-acyl-ACP hydrolase (EC 3.1.2.21), encoded by WIY_RS21265 or WIY_RS12195.
- acyl carrier protein + Acetyl-CoA <-> Acetyl-ACP + CoA in the cytosol. Acetyl Coenzyme A Acp Transacylase (EC 2.3.1.38), encoded by WIY_RS17755 and WIY_RS17775.
- Decanoyl-ACP (n-C10:0ACP) + H2O <-> acyl carrier protein + caprate + H+ in the cytosol. fatty-acyl-ACP hydrolase, encoded by WIY_RS21265 or WIY_RS12195.
- acyl carrier protein + Malonyl-CoA <-> CoA + Malonyl-[acyl-carrier protein] in the cytosol. Malonyl Coenzyme A-Acp Transacylase (EC 2.3.1.85), encoded by WIY_RS17770 or WIY_RS00850.
- (S)-3-Hydroxyacyl-CoA + NAD+ <-> 3-Oxoacyl-CoA + H+ + NADH in the cytosol. (3S)-3-Hydroxyacyl-CoA:NAD+ oxidoreductase, encoded by WIY_RS03465 or WIY_RS11300.
- 3-Hydroxybutanoyl-CoA + NADP+ <-> Acetoacetyl-CoA + 2 H+ + NADPH in the cytosol. (S)-3-Hydroxybutanoyl-CoA:NADP+ oxidoreductase, encoded by WP_000982270.1.
- clupanodonyl CoA + H2O -> clupanodonic acid + CoA + H+ in the cytosol. Palmitoyl Coenzyme A Hydrolase (EC 3.1.2.2), encoded by WIY_RS21265 or WIY_RS12195.
- 11Z,14Z,17Z-Eicosatrienoyl Coenzyme A + H2O -> 11,14,17-Eicosatrienoic acid + CoA + H+ in the cytosol. Palmitoyl Coenzyme A Hydrolase (EC 3.1.2.2), encoded by WIY_RS21265 or WIY_RS12195.
- adrenyl coenzyme A + H2O -> adrenic acid + CoA + H+ in the cytosol. Palmitoyl Coenzyme A Hydrolase (EC 3.1.2.2), encoded by WIY_RS21265 or WIY_RS12195.
- O2 + Palmitoyl-CoA (n-C16:0CoA) + All-trans-Retinol -> Retinyl Palmitate + CoA + H2O in the cytosol. Palmitoyl-CoA:retinol O-acyltransferase, encoded by WIY_RS11510 or WP_000086709.1 or WP_000584522.1.
- H2O + leukotriene C4(2-) <-> L-glutamate + Leukotriene D4 in the cytosol. (5-Glutamyl)-Peptide:Amino-Acid 5-Glutamyltransferase Arachidonic Acid Metabolism (EC 3.4.19.14), encoded by WP_000513800.1 or WP_000568394.1.

Subsystem: Fatty acid oxidation